One subsystem of EMBL GEMs Gordonibacter pamelaeae 7 10 1 b 7 10 1 bT, a genome-scale metabolic model of Gordonibacter pamelaeae 7 10 1 b 7 10 1 bT: 3 reactions and 3 genes.
The model file names no subsystems; reactions are grouped by the subsystem or pathway that their identifiers have in BiGG, VMH, KEGG or MetaCyc, so a group may be only a fragment of its pathway.

1. Adenylate kinase (Inorganic triphosphate), EC 2.7.4.3
   AMP + Inorganic triphosphate <=> ADP + Diphosphate  (cytosol)
   Genes: C1877_RS13590

2. CMP deaminase, EC 3.5.4.12
   CMP + H+ + H2O => Ammonium + UMP  (cytosol)
   Genes: C1877_RS04555

3. CTP synthase  NH3, EC 6.3.4.2
   ATP + Ammonium + UTP => ADP + CTP + 2 H+ + Phosphate  (cytosol)
   Genes: C1877_RS06135

Subsystem: Nucleotide Metabolism